One subsystem of blankName (QuantitativeBiology/ai-hackathon-humangem), a genome-scale metabolic model of Homo sapiens: 4157 reactions and 563 genes (part 3 of 21).

- HCO3- [cytosol] + prostaglandin E3 [extracellular] + S-glutathionyl-ethacrynic acid [cytosol] <=> HCO3- [extracellular] + prostaglandin E3 [cytosol] + S-glutathionyl-ethacrynic acid [extracellular]. MAR06195, encoded by SLCO1B1. PMID 14579113, 11076396. MetaNetX MNXR106186.
- HCO3- [cytosol] + prostaglandin F1alpha [extracellular] + S-glutathionyl-2-4-dinitrobenzene [cytosol] <=> HCO3- [extracellular] + prostaglandin F1alpha [cytosol] + S-glutathionyl-2-4-dinitrobenzene [extracellular]. MAR06197, encoded by SLCO1B1. PMID 14579113, 11076396. MetaNetX MNXR106188.
- HCO3- [cytosol] + prostaglandin F1alpha [extracellular] + S-glutathionyl-ethacrynic acid [cytosol] <=> HCO3- [extracellular] + prostaglandin F1alpha [cytosol] + S-glutathionyl-ethacrynic acid [extracellular]. MAR06198, encoded by SLCO1B1. PMID 14579113, 11076396. MetaNetX MNXR106189.
- HCO3- [cytosol] + prostaglandin F2alpha [extracellular] + S-glutathionyl-2-4-dinitrobenzene [cytosol] <=> HCO3- [extracellular] + prostaglandin F2alpha [cytosol] + S-glutathionyl-2-4-dinitrobenzene [extracellular]. MAR06200, encoded by SLCO1B1. PMID 14579113, 11076396. MetaNetX MNXR106191.
- HCO3- [cytosol] + prostaglandin F2alpha [extracellular] + S-glutathionyl-ethacrynic acid [cytosol] <=> HCO3- [extracellular] + prostaglandin F2alpha [cytosol] + S-glutathionyl-ethacrynic acid [extracellular]. MAR06201, encoded by SLCO1B1. PMID 14579113, 11076396. MetaNetX MNXR106192.
- HCO3- [cytosol] + prostaglandin F2beta [extracellular] + S-glutathionyl-2-4-dinitrobenzene [cytosol] <=> HCO3- [extracellular] + prostaglandin F2beta [cytosol] + S-glutathionyl-2-4-dinitrobenzene [extracellular]. MAR06203, encoded by SLCO1B1. PMID 14579113, 11076396. MetaNetX MNXR106194.
- HCO3- [cytosol] + prostaglandin F2beta [extracellular] + S-glutathionyl-ethacrynic acid [cytosol] <=> HCO3- [extracellular] + prostaglandin F2beta [cytosol] + S-glutathionyl-ethacrynic acid [extracellular]. MAR06204, encoded by SLCO1B1. PMID 14579113, 11076396. MetaNetX MNXR106195.
- HCO3- [cytosol] + prostaglandin G2 [extracellular] + S-glutathionyl-2-4-dinitrobenzene [cytosol] <=> HCO3- [extracellular] + prostaglandin G2 [cytosol] + S-glutathionyl-2-4-dinitrobenzene [extracellular]. MAR06206, encoded by SLCO1B1. PMID 14579113, 11076396. MetaNetX MNXR106197.
- HCO3- [cytosol] + prostaglandin G2 [extracellular] + S-glutathionyl-ethacrynic acid [cytosol] <=> HCO3- [extracellular] + prostaglandin G2 [cytosol] + S-glutathionyl-ethacrynic acid [extracellular]. MAR06207, encoded by SLCO1B1. PMID 14579113, 11076396. MetaNetX MNXR106198.
- HCO3- [cytosol] + prostaglandin H2 [extracellular] + S-glutathionyl-2-4-dinitrobenzene [cytosol] <=> HCO3- [extracellular] + prostaglandin H2 [cytosol] + S-glutathionyl-2-4-dinitrobenzene [extracellular]. MAR06209, encoded by SLCO1B1. PMID 14579113, 11076396. MetaNetX MNXR106200.
- HCO3- [cytosol] + prostaglandin H2 [extracellular] + S-glutathionyl-ethacrynic acid [cytosol] <=> HCO3- [extracellular] + prostaglandin H2 [cytosol] + S-glutathionyl-ethacrynic acid [extracellular]. MAR06210, encoded by SLCO1B1. PMID 14579113, 11076396. MetaNetX MNXR106201.
- HCO3- [cytosol] + prostaglandin I2 [extracellular] + S-glutathionyl-2-4-dinitrobenzene [cytosol] <=> HCO3- [extracellular] + prostaglandin I2 [cytosol] + S-glutathionyl-2-4-dinitrobenzene [extracellular]. MAR06212, encoded by SLCO1B1. PMID 14579113, 11076396. MetaNetX MNXR106203.
- HCO3- [cytosol] + prostaglandin I2 [extracellular] + S-glutathionyl-ethacrynic acid [cytosol] <=> HCO3- [extracellular] + prostaglandin I2 [cytosol] + S-glutathionyl-ethacrynic acid [extracellular]. MAR06213, encoded by SLCO1B1. PMID 14579113, 11076396. MetaNetX MNXR106204.
- HCO3- [extracellular] + PEP [cytosol] <=> HCO3- [cytosol] + PEP [extracellular]. Transport of Phosphoenolpyruvate (EC 1.5.1.2), no gene assigned.
- HCO3- [cytosol] + taurocholate [extracellular] => HCO3- [extracellular] + taurocholate [cytosol]. MAR01878, encoded by SLCO1A2 or SLCO4A1 or SLCO1B3 or SLCO1B1. MetaNetX MNXR104742.
- folate [extracellular] + HCO3- [cytosol] <=> folate [cytosol] + HCO3- [extracellular]. Folate Transport by OATP, encoded by SLCO1A2 or SLCO1B1.
- folate [cytosol] + hydroxide [extracellular] <=> folate [extracellular] + hydroxide [cytosol]. MAR07684, encoded by SLC19A1. PMID 9602167. MetaNetX MNXR99613.
- folate [extracellular] => folate [cytosol]. MAR05007, encoded by FOLR1 or FOLR3 or FOLR2. PMID 14739191, 14977409, 14998787, 16109384, 16171773, 16750224. MetaNetX MNXR105408.
- folate [cytosol] => folate [mitochondria]. MAR05006, no gene assigned. PMID 14739191, 14977409, 14998787, 16109384, 16171773, 16750224. MetaNetX MNXR105408.
- folate [extracellular] + H2O [cytosol] <=> folate [cytosol] + H2O [extracellular]. Folate Transport via Anion Antiport (EC 3.1.3.11), encoded by SLC19A1. PMID 11375437, 14770311. MetaNetX MNXR99613.
- ATP [cytosol] + folate [cytosol] + H2O [cytosol] => ADP [cytosol] + folate [extracellular] + H+ [cytosol] + Pi [cytosol]. Folate Transport by ABCa11, encoded by ABCB4 or ABCC2 or ABCC1 or ABCC5 or ABCG2 or ABCC11 or ABCC4.
- folate [extracellular] + H+ [extracellular] => folate [cytosol] + H+ [cytosol]. Transport of Folate, encoded by SLC46A1. PMID 19762432. MetaNetX MNXR99612. https://doi.org/10.1258/000456306775141713 chapter 17, page 353
- AKG [cytosol] + folate [extracellular] + Na+ [extracellular] <=> AKG [extracellular] + folate [cytosol] + Na+ [cytosol]. Folate Transport by Oat1, encoded by SLC22A6.
- AKG [extracellular] + Na+ [extracellular] => AKG [cytosol] + Na+ [cytosol]. MAR04933, encoded by SLC25A19. PMID 11287335, 11327718. MetaNetX MNXR95660.
- AKG [cytosol] + cimetidine [extracellular] => AKG [extracellular] + cimetidine [cytosol]. MAR09588, encoded by SLC22A7 or SLC22A8 or SLC22A6.
- AKG [extracellular] + 3 Na+ [extracellular] => AKG [cytosol] + 3 Na+ [cytosol]. MAR05992, encoded by SLC13A3. PMID 12739168, 12915942. MetaNetX MNXR95662.
- AKG [cytosol] + pyruvate [extracellular] <=> AKG [extracellular] + pyruvate [cytosol]. MAR06014, encoded by SLC16A8 or SLC16A6 or SLC16A7 or SLC16A3 or SLC16A1 or SLC16A4 or SLC16A5. PMID 12739169. MetaNetX MNXR105995.
- acetate [extracellular] + AKG [cytosol] <=> acetate [cytosol] + AKG [extracellular]. MAR06022, encoded by SLC16A8 or SLC16A6 or SLC16A7 or SLC16A3 or SLC16A1 or SLC16A4 or SLC16A5. PMID 12739169. MetaNetX MNXR106003.
- acetate [cytosol] + acetoacetate [extracellular] <=> acetate [extracellular] + acetoacetate [cytosol]. MAR06001, encoded by SLC16A8 or SLC16A6 or SLC16A7 or SLC16A3 or SLC16A1 or SLC16A4 or SLC16A5. PMID 12739169. MetaNetX MNXR105982.
- acetate [extracellular] + Na+ [extracellular] => acetate [cytosol] + Na+ [cytosol]. MAR04934, no gene assigned. PMID 12107270, 12739169, 12829793, 17245649, 18375207, 8476015, 8557697, 9786900. MetaNetX MNXR95430.
- 2-hydroxybutyrate [cytosol] + acetate [extracellular] <=> 2-hydroxybutyrate [extracellular] + acetate [cytosol]. MAR06008, encoded by SLC16A8 or SLC16A6 or SLC16A7 or SLC16A3 or SLC16A1 or SLC16A4 or SLC16A5. PMID 12739169. MetaNetX MNXR105989.
- 2-hydroxybutyrate [cytosol] + acetoacetate [extracellular] <=> 2-hydroxybutyrate [extracellular] + acetoacetate [cytosol]. MAR06006, encoded by SLC16A8 or SLC16A6 or SLC16A7 or SLC16A3 or SLC16A1 or SLC16A4 or SLC16A5. PMID 12739169. MetaNetX MNXR105987.
- 2-hydroxybutyrate [cytosol] + pyruvate [extracellular] <=> 2-hydroxybutyrate [extracellular] + pyruvate [cytosol]. MAR06007, encoded by SLC16A8 or SLC16A6 or SLC16A7 or SLC16A3 or SLC16A1 or SLC16A4 or SLC16A5. PMID 12739169. MetaNetX MNXR105988.
- 2-hydroxybutyrate [cytosol] + formate [extracellular] <=> 2-hydroxybutyrate [extracellular] + formate [cytosol]. MAR06009, encoded by SLC16A8 or SLC16A6 or SLC16A7 or SLC16A3 or SLC16A1 or SLC16A4 or SLC16A5. PMID 12739169. MetaNetX MNXR105990.
- 2-hydroxybutyrate [cytosol] + propanoate [extracellular] <=> 2-hydroxybutyrate [extracellular] + propanoate [cytosol]. MAR06010, encoded by SLC16A8 or SLC16A6 or SLC16A7 or SLC16A3 or SLC16A1 or SLC16A4 or SLC16A5. PMID 12739169. MetaNetX MNXR105991.
- 2-hydroxybutyrate [cytosol] + L-lactate [extracellular] <=> 2-hydroxybutyrate [extracellular] + L-lactate [cytosol]. MAR06011, encoded by SLC16A8 or SLC16A6 or SLC16A7 or SLC16A3 or SLC16A1 or SLC16A4 or SLC16A5. PMID 12739169. MetaNetX MNXR105992.
- 2-hydroxybutyrate [cytosol] + butyrate [extracellular] <=> 2-hydroxybutyrate [extracellular] + butyrate [cytosol]. MAR06012, encoded by SLC16A8 or SLC16A6 or SLC16A7 or SLC16A3 or SLC16A1 or SLC16A4 or SLC16A5. PMID 12739169. MetaNetX MNXR105993.
- 2-hydroxybutyrate [cytosol] + retinoate [extracellular] <=> 2-hydroxybutyrate [extracellular] + retinoate [cytosol]. MAR06013, encoded by SLC16A8 or SLC16A6 or SLC16A7 or SLC16A3 or SLC16A1 or SLC16A4 or SLC16A5. PMID 12739169. MetaNetX MNXR105994.
- 2-hydroxybutyrate [cytosol] + AKG [extracellular] <=> 2-hydroxybutyrate [extracellular] + AKG [cytosol]. MAR06030, encoded by SLC16A8 or SLC16A6 or SLC16A7 or SLC16A3 or SLC16A1 or SLC16A4 or SLC16A5. PMID 12739169. MetaNetX MNXR106011.
- (R)-3-hydroxybutanoate [cytosol] + 2-hydroxybutyrate [extracellular] <=> (R)-3-hydroxybutanoate [extracellular] + 2-hydroxybutyrate [cytosol]. MAR06054, encoded by SLC16A8 or SLC16A6 or SLC16A7 or SLC16A3 or SLC16A1 or SLC16A4 or SLC16A5. PMID 12739169. MetaNetX MNXR106035.
- (R)-3-hydroxybutanoate [extracellular] + H+ [extracellular] => (R)-3-hydroxybutanoate [cytosol] + H+ [cytosol]. MAR05018, encoded by SLC16A8 or SLC16A6 or SLC16A7 or SLC16A3 or SLC16A1 or SLC16A4 or SLC16A5. PMID 12739169, 18305372. MetaNetX MNXR96249.
- (R)-3-hydroxybutanoate [cytosol] + pyruvate [extracellular] <=> (R)-3-hydroxybutanoate [extracellular] + pyruvate [cytosol]. MAR06021, encoded by SLC16A8 or SLC16A6 or SLC16A7 or SLC16A3 or SLC16A1 or SLC16A4 or SLC16A5. PMID 12739169. MetaNetX MNXR106002.
- (R)-3-hydroxybutanoate [cytosol] + AKG [extracellular] <=> (R)-3-hydroxybutanoate [extracellular] + AKG [cytosol]. MAR06029, encoded by SLC16A8 or SLC16A6 or SLC16A7 or SLC16A3 or SLC16A1 or SLC16A4 or SLC16A5. PMID 12739169. MetaNetX MNXR106010.
- (R)-3-hydroxybutanoate [cytosol] + acetate [extracellular] <=> (R)-3-hydroxybutanoate [extracellular] + acetate [cytosol]. MAR06036, encoded by SLC16A8 or SLC16A6 or SLC16A7 or SLC16A3 or SLC16A1 or SLC16A4 or SLC16A5. PMID 12739169. MetaNetX MNXR106017.
- (R)-3-hydroxybutanoate [cytosol] + formate [extracellular] <=> (R)-3-hydroxybutanoate [extracellular] + formate [cytosol]. MAR06041, encoded by SLC16A8 or SLC16A6 or SLC16A7 or SLC16A3 or SLC16A1 or SLC16A4 or SLC16A5. PMID 12739169. MetaNetX MNXR106022.
- (R)-3-hydroxybutanoate [cytosol] + propanoate [extracellular] <=> (R)-3-hydroxybutanoate [extracellular] + propanoate [cytosol]. MAR06045, encoded by SLC16A8 or SLC16A6 or SLC16A7 or SLC16A3 or SLC16A1 or SLC16A4 or SLC16A5. PMID 12739169. MetaNetX MNXR106026.
- (R)-3-hydroxybutanoate [cytosol] + acetoacetate [extracellular] <=> (R)-3-hydroxybutanoate [extracellular] + acetoacetate [cytosol]. MAR06047, encoded by SLC16A8 or SLC16A6 or SLC16A7 or SLC16A3 or SLC16A1 or SLC16A4 or SLC16A5. PMID 12739169. MetaNetX MNXR106028.
- (R)-3-hydroxybutanoate [cytosol] + L-lactate [extracellular] <=> (R)-3-hydroxybutanoate [extracellular] + L-lactate [cytosol]. MAR06050, encoded by SLC16A8 or SLC16A6 or SLC16A7 or SLC16A3 or SLC16A1 or SLC16A4 or SLC16A5. PMID 12739169. MetaNetX MNXR106031.
- (R)-3-hydroxybutanoate [cytosol] + butyrate [extracellular] <=> (R)-3-hydroxybutanoate [extracellular] + butyrate [cytosol]. MAR06052, encoded by SLC16A8 or SLC16A6 or SLC16A7 or SLC16A3 or SLC16A1 or SLC16A4 or SLC16A5. PMID 12739169. MetaNetX MNXR106033.
- (R)-3-hydroxybutanoate [cytosol] + retinoate [extracellular] <=> (R)-3-hydroxybutanoate [extracellular] + retinoate [cytosol]. MAR06053, encoded by SLC16A8 or SLC16A6 or SLC16A7 or SLC16A3 or SLC16A1 or SLC16A4 or SLC16A5. PMID 12739169. MetaNetX MNXR106034.
- acetoacetate [cytosol] + retinoate [extracellular] <=> acetoacetate [extracellular] + retinoate [cytosol]. MAR06005, encoded by SLC16A8 or SLC16A6 or SLC16A7 or SLC16A3 or SLC16A1 or SLC16A4 or SLC16A5. PMID 12739169. MetaNetX MNXR105986.
- acetoacetate [extracellular] + H+ [extracellular] => acetoacetate [cytosol] + H+ [cytosol]. MAR04976, encoded by SLC16A8 or SLC16A6 or SLC16A7 or SLC16A3 or SLC16A1 or SLC16A4 or SLC16A5. PMID 12107270, 12739169, 12829793, 17173541, 17245649, 18305372, 18375207, 8476015, 8557697, 9786900. MetaNetX MNXR95207.
- acetoacetate [cytosol] + pyruvate [extracellular] <=> acetoacetate [extracellular] + pyruvate [cytosol]. MAR06000, encoded by SLC16A8 or SLC16A6 or SLC16A7 or SLC16A3 or SLC16A1 or SLC16A4 or SLC16A5. PMID 12739169. MetaNetX MNXR105475.
- acetoacetate [cytosol] + formate [extracellular] <=> acetoacetate [extracellular] + formate [cytosol]. MAR06002, encoded by SLC16A8 or SLC16A6 or SLC16A7 or SLC16A3 or SLC16A1 or SLC16A4 or SLC16A5. PMID 12739169. MetaNetX MNXR105983.
- acetoacetate [cytosol] + propanoate [extracellular] <=> acetoacetate [extracellular] + propanoate [cytosol]. MAR06003, encoded by SLC16A8 or SLC16A6 or SLC16A7 or SLC16A3 or SLC16A1 or SLC16A4 or SLC16A5. PMID 12739169. MetaNetX MNXR105984.
- acetoacetate [extracellular] + L-lactate [cytosol] <=> acetoacetate [cytosol] + L-lactate [extracellular]. MAR06004, encoded by SLC16A8 or SLC16A6 or SLC16A7 or SLC16A3 or SLC16A1 or SLC16A4 or SLC16A5. PMID 12739169. MetaNetX MNXR105985.
- acetoacetate [extracellular] + AKG [cytosol] <=> acetoacetate [cytosol] + AKG [extracellular]. MAR06025, encoded by SLC16A8 or SLC16A6 or SLC16A7 or SLC16A3 or SLC16A1 or SLC16A4 or SLC16A5. PMID 12739169. MetaNetX MNXR106006.
- acetoacetate [cytosol] + butyrate [extracellular] <=> acetoacetate [extracellular] + butyrate [cytosol]. MAR06046, encoded by SLC16A8 or SLC16A6 or SLC16A7 or SLC16A3 or SLC16A1 or SLC16A4 or SLC16A5. PMID 12739169. MetaNetX MNXR106027.
- butyrate [extracellular] <=> butyrate [cytosol]. MAR00155, encoded by SLC27A6 or FABP3 or SLC27A1 or CD36 or SLC27A3 or FABP2 or FABP1 or FABP7 or FABP5 or SLC27A4 or FABP6 or FABP4 or FABP12 or FABP9.
- butyrate [cytosol] + pyruvate [extracellular] <=> butyrate [extracellular] + pyruvate [cytosol]. MAR06019, encoded by SLC16A8 or SLC16A6 or SLC16A7 or SLC16A3 or SLC16A1 or SLC16A4 or SLC16A5. PMID 12739169. MetaNetX MNXR106000.
- AKG [cytosol] + butyrate [extracellular] <=> AKG [extracellular] + butyrate [cytosol]. MAR06027, encoded by SLC16A8 or SLC16A6 or SLC16A7 or SLC16A3 or SLC16A1 or SLC16A4 or SLC16A5. PMID 12739169. MetaNetX MNXR106008.
- AKG [cytosol] + formate [extracellular] <=> AKG [extracellular] + formate [cytosol]. MAR06023, encoded by SLC16A8 or SLC16A6 or SLC16A7 or SLC16A3 or SLC16A1 or SLC16A4 or SLC16A5. PMID 12739169. MetaNetX MNXR106004.
- AKG [cytosol] + propanoate [extracellular] <=> AKG [extracellular] + propanoate [cytosol]. MAR06024, encoded by SLC16A8 or SLC16A6 or SLC16A7 or SLC16A3 or SLC16A1 or SLC16A4 or SLC16A5. PMID 12739169. MetaNetX MNXR106005.
- AKG [cytosol] + L-lactate [extracellular] <=> AKG [extracellular] + L-lactate [cytosol]. MAR06026, encoded by SLC16A8 or SLC16A6 or SLC16A7 or SLC16A3 or SLC16A1 or SLC16A4 or SLC16A5. PMID 12739169. MetaNetX MNXR106007.
- AKG [cytosol] + retinoate [extracellular] <=> AKG [extracellular] + retinoate [cytosol]. MAR06028, encoded by SLC16A8 or SLC16A6 or SLC16A7 or SLC16A3 or SLC16A1 or SLC16A4 or SLC16A5. PMID 12739169. MetaNetX MNXR106009.
- AKG [cytosol] + 4-hydroxy-2-quinolinecarboxylic acid [extracellular] <=> 4-hydroxy-2-quinolinecarboxylic acid [cytosol] + AKG [extracellular]. Transport of Kynurenic Acid, encoded by SLC22A8 or SLC22A6.
- 4-hydroxy-2-quinolinecarboxylic acid [extracellular] <=> 4-hydroxy-2-quinolinecarboxylic acid [cytosol]. Transport of Kynurenic Acid, no gene assigned.
- 2-oxoadipate [cytosol] + AKG [extracellular] <=> AKG [cytosol] + 2-oxoadipate [extracellular]. Transport of 2-Oxoadipate by Alpha-Ketoglutarate Antiport (EC 3.1.1.4), no gene assigned.
- AKG [cytosol] + dehydroepiandrosterone sulfate [extracellular] => AKG [extracellular] + dehydroepiandrosterone sulfate [cytosol]. MAR09623, encoded by SLC22A7 or SLC22A11.
- AKG [extracellular] + homovanillate [cytosol] <=> AKG [cytosol] + homovanillate [extracellular]. Transport of Homovanillate by Oat3, encoded by SLC22A8. PMID 11967025, 12679720, 21865262.
- AKG [cytosol] + estrone 3-sulfate [extracellular] => AKG [extracellular] + estrone 3-sulfate [cytosol]. MAR09624, encoded by SLC22A7 or SLC22A11.
- AKG [extracellular] + 3-Hydroxy-Glutarate [cytosol] <=> AKG [cytosol] + 3-Hydroxy-Glutarate [extracellular]. Transport of 3-Hydroxy-Glutarate, Extracellular, Antiport, encoded by SLC22A8.
- AKG [cytosol] + L-2-aminoadipate [mitochondria] <=> AKG [mitochondria] + L-2-aminoadipate [cytosol]. MAR08022, encoded by SLC25A21. MetaNetX MNXR94780.
- 2-oxoadipate [cytosol] + AKG [mitochondria] <=> 2-oxoadipate [mitochondria] + AKG [cytosol]. MAR04237, encoded by SLC25A21. PMID 14598172. MetaNetX MNXR94819.
- AKG [cytosol] + succinate [mitochondria] <=> AKG [mitochondria] + succinate [cytosol]. MAR04851, encoded by SLC25A10. PMID 14598172, 17173541, 18406340, 10585886, 4424886, 4441366, 5099217, 8329439. MetaNetX MNXR105393.
- AKG [cytosol] + malate [mitochondria] <=> AKG [mitochondria] + malate [cytosol]. MAR04852, encoded by SLC25A11. PMID 14598172, 17173541, 18406340, 10585886, 4424886, 4441366, 5099217, 8329439. MetaNetX MNXR95659.
- AKG [mitochondria] + citrate [cytosol] + H+ [cytosol] => AKG [cytosol] + citrate [mitochondria] + H+ [mitochondria]. MAR06286, encoded by SLC25A1. PMID 14598172. MetaNetX MNXR106262.
- AKG [cytosol] + Pi [mitochondria] => AKG [mitochondria] + Pi [cytosol]. MAR06330, encoded by SLC25A10. PMID 14598172, 10585886, 4424886, 4441366, 5099217, 8329439. MetaNetX MNXR106292.
- AKG [mitochondria] + H+ [cytosol] + isocitrate [cytosol] => AKG [cytosol] + H+ [mitochondria] + isocitrate [mitochondria]. MAR06289, encoded by SLC25A1. PMID 14598172. MetaNetX MNXR106265.
- AKG [cytosol] + isocitrate [peroxisome] => AKG [peroxisome] + isocitrate [cytosol]. MAR00713, encoded by HIF1A. PMID 16919238, 14598172, 18406340, 8132483, 16919238, 17173541. MetaNetX MNXR95658.
- AKG [cytosol] <=> AKG [peroxisome]. MAR07797, no gene assigned. MetaNetX MNXR95663.
- citrate [cytosol] + isocitrate [mitochondria] <=> citrate [mitochondria] + isocitrate [cytosol]. MAR04972, encoded by SLC25A1. PMID 14598172. MetaNetX MNXR96755.
- citrate [mitochondria] + H+ [mitochondria] + malate [cytosol] => citrate [cytosol] + H+ [cytosol] + malate [mitochondria]. MAR04964, encoded by SLC25A1. PMID 14598172, 18406340, 8132483, 16919238, 17173541. MetaNetX MNXR96753.
- citrate [mitochondria] + PEP [cytosol] <=> citrate [cytosol] + PEP [mitochondria]. MAR04971, encoded by SLC25A1. PMID 14598172. MetaNetX MNXR96754.
- cis-aconitate [cytosol] + citrate [mitochondria] <=> cis-aconitate [mitochondria] + citrate [cytosol]. MAR06276, encoded by SLC25A1. PMID 14598172. MetaNetX MNXR106253.
- cis-aconitate [cytosol] + isocitrate [mitochondria] <=> cis-aconitate [mitochondria] + isocitrate [cytosol]. MAR06277, encoded by SLC25A1. PMID 14598172. MetaNetX MNXR106254.
- cis-aconitate [mitochondria] + PEP [cytosol] <=> cis-aconitate [cytosol] + PEP [mitochondria]. MAR06298, encoded by SLC25A1. PMID 14598172. MetaNetX MNXR106274.
- AKG [mitochondria] + cis-aconitate [cytosol] + H+ [cytosol] => AKG [cytosol] + cis-aconitate [mitochondria] + H+ [mitochondria]. MAR06293, encoded by SLC25A1. PMID 14598172. MetaNetX MNXR106269.
- AKG [cytosol] + isocitrate [mitochondria] <=> AKG [mitochondria] + isocitrate [cytosol]. Mitochondrial Carrier (Mc) Tcdb:2.A.29.7.2, encoded by SLC25A1. PMID 14598172, 16919238, 17173541, 18406340, 8132483. MetaNetX MNXR95658.
- AKG [cytosol] + citrate [mitochondria] <=> AKG [mitochondria] + citrate [cytosol]. Mitochondrial Carrier (Mc) Tcdb:2.A.29.7.2, encoded by SLC25A1. PMID 14598172, 16919238, 17173541, 18406340, 8132483. MetaNetX MNXR95654.
- AKG [cytosol] + cis-aconitate [mitochondria] <=> AKG [mitochondria] + cis-aconitate [cytosol]. Mitochondrial Carrier (Mc) Tcdb:2.A.29.7.2, encoded by SLC25A1. PMID 14598172, 16919238, 17173541, 18406340, 8132483. MetaNetX MNXR106258.
- cis-aconitate [cytosol] + H+ [cytosol] + succinate [mitochondria] => cis-aconitate [mitochondria] + H+ [mitochondria] + succinate [cytosol]. MAR06294, encoded by SLC25A1. PMID 14598172. MetaNetX MNXR106270.
- cis-aconitate [mitochondria] + succinate [cytosol] <=> cis-aconitate [cytosol] + succinate [mitochondria]. Mitochondrial Carrier (Mc) Tcdb:2.A.29.7.2, encoded by SLC25A1. PMID 14598172, 16919238, 17173541, 18406340, 8132483. MetaNetX MNXR106259.
- cis-aconitate [cytosol] + H+ [cytosol] + malate [mitochondria] => cis-aconitate [mitochondria] + H+ [mitochondria] + malate [cytosol]. MAR06295, encoded by SLC25A1. PMID 14598172. MetaNetX MNXR106271.
- cis-aconitate [mitochondria] + malate [cytosol] <=> cis-aconitate [cytosol] + malate [mitochondria]. Mitochondrial Carrier (Mc) Tcdb:2.A.29.7.2, encoded by SLC25A1. PMID 14598172, 16919238, 17173541, 18406340, 8132483. MetaNetX MNXR106260.
- cis-aconitate [cytosol] + H+ [cytosol] + oxalate [mitochondria] => cis-aconitate [mitochondria] + H+ [mitochondria] + oxalate [cytosol]. MAR06296, encoded by SLC25A1. PMID 14598172. MetaNetX MNXR106272.
- cis-aconitate [mitochondria] + oxalate [cytosol] <=> cis-aconitate [cytosol] + oxalate [mitochondria]. Mitochondrial Carrier (Mc) Tcdb:2.A.29.7.2, encoded by SLC25A1. PMID 14598172, 16919238, 17173541, 18406340, 8132483. MetaNetX MNXR106261.
- cis-aconitate [cytosol] + 3 Na+ [cytosol] <=> 3 Na+ [extracellular] + cis-aconitate [extracellular]. Transport of Cis-Aconitate, Extracellular, no gene assigned.
- citrate [cytosol] + H+ [cytosol] + oxalate [mitochondria] => citrate [mitochondria] + H+ [mitochondria] + oxalate [cytosol]. MAR06288, encoded by SLC25A1. PMID 14598172. MetaNetX MNXR106264.
- citrate [mitochondria] => citrate [cytosol]. MAR04957, no gene assigned.
- citrate [cytosol] + H+ [cytosol] + succinate [mitochondria] => citrate [mitochondria] + H+ [mitochondria] + succinate [cytosol]. MAR06287, encoded by SLC25A1. PMID 14598172. MetaNetX MNXR106263.
- citrate [cytosol] + malate [mitochondria] <=> citrate [mitochondria] + malate [cytosol]. Citrate Transport, Mitochondrial (EC 4.2.1.56), encoded by SLC25A1. PMID 14598172. MetaNetX MNXR96753.
- citrate [cytosol] + succinate [mitochondria] <=> citrate [mitochondria] + succinate [cytosol]. Mitochondrial Carrier (Mc) Tcdb:2.A.29.7.2, encoded by SLC25A1. PMID 14598172, 16919238, 17173541, 18406340, 8132483. Rhea 28838, 28835; MetaNetX MNXR96752.
- citrate [mitochondria] + oxalate [cytosol] <=> citrate [cytosol] + oxalate [mitochondria]. Mitochondrial Carrier (Mc) Tcdb:2.A.29.7.2, encoded by SLC25A1. PMID 14598172, 16919238, 17173541, 18406340, 8132483. MetaNetX MNXR106255.
- H+ [cytosol] + isocitrate [cytosol] + oxalate [mitochondria] => H+ [mitochondria] + isocitrate [mitochondria] + oxalate [cytosol]. MAR06292, encoded by SLC25A1. PMID 14598172. MetaNetX MNXR106268.
- isocitrate [mitochondria] + PEP [cytosol] <=> isocitrate [cytosol] + PEP [mitochondria]. MAR06297, encoded by SLC25A1. PMID 14598172. MetaNetX MNXR106273.
- H+ [cytosol] + isocitrate [cytosol] + succinate [mitochondria] => H+ [mitochondria] + isocitrate [mitochondria] + succinate [cytosol]. MAR06290, encoded by SLC25A1. PMID 14598172. MetaNetX MNXR106266.
- isocitrate [mitochondria] + malate [cytosol] <=> isocitrate [cytosol] + malate [mitochondria]. Mitochondrial Carrier (Mc) Tcdb:2.A.29.7.2, encoded by SLC25A1. PMID 14598172, 16919238, 17173541, 18406340, 8132483. MetaNetX MNXR101344.
- H+ [cytosol] + isocitrate [cytosol] + malate [mitochondria] => H+ [mitochondria] + isocitrate [mitochondria] + malate [cytosol]. MAR06291, encoded by SLC25A1. PMID 14598172. MetaNetX MNXR106267.
- isocitrate [mitochondria] + succinate [cytosol] <=> isocitrate [cytosol] + succinate [mitochondria]. Mitochondrial Carrier (Mc) Tcdb:2.A.29.7.2, encoded by SLC25A1. PMID 14598172, 16919238, 17173541, 18406340, 8132483. MetaNetX MNXR106256.
- isocitrate [cytosol] <=> isocitrate [peroxisome]. MAR06986, no gene assigned.
- isocitrate [mitochondria] + oxalate [cytosol] <=> isocitrate [cytosol] + oxalate [mitochondria]. Mitochondrial Carrier (Mc) Tcdb:2.A.29.7.2, encoded by SLC25A1. PMID 14598172, 16919238, 17173541, 18406340, 8132483. MetaNetX MNXR106257.
- isocitrate [extracellular] <=> isocitrate [cytosol]. Transport of Isocitrate, no gene assigned.
- fumarate [cytosol] + succinate [mitochondria] <=> fumarate [mitochondria] + succinate [cytosol]. MAR04854, encoded by SLC25A10. PMID 14598172, 17173541, 18406340, 10585886, 4424886, 4441366, 5099217, 8329439. Rhea 29326, 29323; MetaNetX MNXR104633.
- fumarate [cytosol] + malate [mitochondria] <=> fumarate [mitochondria] + malate [cytosol]. MAR04855, encoded by SLC25A11. PMID 14598172, 17173541, 18406340, 10585886, 4424886, 4441366, 5099217, 8329439. MetaNetX MNXR105394.
- fumarate [cytosol] + thiosulfate [mitochondria] <=> fumarate [mitochondria] + thiosulfate [cytosol]. MAR06521, encoded by SLC25A10. MetaNetX MNXR99710.
- fumarate [cytosol] + sulfite [mitochondria] <=> fumarate [mitochondria] + sulfite [cytosol]. MAR08741, encoded by SLC25A10. MetaNetX MNXR99716.
- fumarate [cytosol] + sulfate [mitochondria] <=> fumarate [mitochondria] + sulfate [cytosol]. MAR08742, encoded by SLC25A10. MetaNetX MNXR99710.
- 2 ATP [cytosol] + 2 H2O [cytosol] + sulfate [cytosol] => 2 ADP [cytosol] + 2 H+ [cytosol] + 2 Pi [cytosol] + sulfate [extracellular]. MAR01913, no gene assigned. PMID 15297262. MetaNetX MNXR105437.
- HCO3- [cytosol] + sulfate [extracellular] => HCO3- [extracellular] + sulfate [cytosol]. MAR01914, encoded by SLC26A3 or SLC26A8 or SLC26A1 or SLC26A7 or SLC26A2 or SLC26A9 or SLC26A11. PMID 12759755.
- 3alpha,12alpha-dihydroxy-5beta-cholanate [cytosol] + HCO3- [extracellular] <=> HCO3- [cytosol] + 3alpha,12alpha-dihydroxy-5beta-cholanate [extracellular]. Transport of Deoxycholate, Antiport with Bicarbonate, no gene assigned. PMID 9334206.
- 2 HCO3- [cytosol] + sulfate [extracellular] => 2 HCO3- [extracellular] + sulfate [cytosol]. MAR04946, encoded by SLC26A3 or SLC26A8 or SLC26A1 or SLC26A7 or SLC26A2 or SLC26A9 or SLC26A11. PMID 12759755. MetaNetX MNXR104463.
- HCO3- [extracellular] + taurodeoxycholate [cytosol] <=> HCO3- [cytosol] + taurodeoxycholate [extracellular]. Transport of Taurodeoxycholate, Antiport with Bicarbonate, no gene assigned. PMID 9334206.
- HCO3- [cytosol] + Na+ [cytosol] => HCO3- [extracellular] + Na+ [extracellular]. MAR05432, encoded by SLC4A7. MetaNetX MNXR100485.
- HCO3- [extracellular] + 5beta-cholestane-3alpha,7alpha,12alpha,24s,25-pentol [cytosol] <=> HCO3- [cytosol] + 5beta-cholestane-3alpha,7alpha,12alpha,24s,25-pentol [extracellular]. Transport of 5Beta-Cholestane-3Alpha, 7Alpha, 12Alpha, 24S, 25-Pentol, Atiport with Bicarbonate, no gene assigned. PMID 9334206.
- HCO3- [cytosol] + 2 Na+ [cytosol] => HCO3- [extracellular] + 2 Na+ [extracellular]. MAR05448, encoded by SLC4A4 or SLC4A5. PMID 14722772. MetaNetX MNXR100573.
- HCO3- [extracellular] + malonate [cytosol] <=> HCO3- [cytosol] + malonate [extracellular]. Malonate Transport, Antiport with Bicarbonate, no gene assigned. PMID 3627105.
- HCO3- [cytosol] + thyroxine [extracellular] => HCO3- [extracellular] + thyroxine [cytosol]. MAR06096, encoded by SLCO1A2 or SLCO4A1 or SLCO1B1 or SLCO1C1. MetaNetX MNXR104855.
- HCO3- [cytosol] + 12-Dehydrocholic acid; 12-Oxodeoxycholic acid; 12oxo-3alpha,7alpha-Dihydroxy-5beta-cholan-24-oic acid [extracellular] <=> HCO3- [extracellular] + 12-Dehydrocholic acid; 12-Oxodeoxycholic acid; 12oxo-3alpha,7alpha-Dihydroxy-5beta-cholan-24-oic acid [cytosol]. 12-Dehydrocholic acid transport via bicarbonate countertransport, encoded by SLCO1B3 or SLCO1B1 or SLC51A or SLC51B. PMID 25210150, 26579438.
- ATP [cytosol] + H2O [cytosol] + 12-Dehydrocholic acid; 12-Oxodeoxycholic acid; 12oxo-3alpha,7alpha-Dihydroxy-5beta-cholan-24-oic acid [cytosol] => ADP [cytosol] + H+ [cytosol] + Pi [cytosol] + 12-Dehydrocholic acid; 12-Oxodeoxycholic acid; 12oxo-3alpha,7alpha-Dihydroxy-5beta-cholan-24-oic acid [extracellular]. 12-Dehydrocholic acid ABC bile acid transporter, encoded by ABCC2 or ABCB11 or ABCC3 or ABCC4. PMID 25210150, 26579438, 23506869.
- 2 Na+ [extracellular] + 12-Dehydrocholic acid; 12-Oxodeoxycholic acid; 12oxo-3alpha,7alpha-Dihydroxy-5beta-cholan-24-oic acid [extracellular] => 2 Na+ [cytosol] + 12-Dehydrocholic acid; 12-Oxodeoxycholic acid; 12oxo-3alpha,7alpha-Dihydroxy-5beta-cholan-24-oic acid [cytosol]. 12-Dehydrocholic acid transport via sodium cotransport, encoded by SLC10A1 or SLC10A2. PMID 25210150, 26579438.
- HCO3- [cytosol] + 3-Dehydrochenodeoxychollyc acid; 7oxo-3alpha-hydroxy-5beta-cholan-24-oic acid [extracellular] <=> HCO3- [extracellular] + 3-Dehydrochenodeoxychollyc acid; 7oxo-3alpha-hydroxy-5beta-cholan-24-oic acid [cytosol]. 3-Dehydrochenodeoxycholic acid transport via bicarbonate countertransport, encoded by SLCO1B3 or SLCO1B1 or SLC51A or SLC51B. PMID 25210150, 26579438.
- HCO3- [cytosol] + 3-Dehydrocholic acid; 3oxo-7alpha,12alpha-Dihydroxy-5beta-cholan-24-oic acid [extracellular] <=> HCO3- [extracellular] + 3-Dehydrocholic acid; 3oxo-7alpha,12alpha-Dihydroxy-5beta-cholan-24-oic acid [cytosol]. 3-Dehydrocholic acid  transport via bicarbonate countertransport, encoded by SLCO1B3 or SLCO1B1 or SLC51A or SLC51B. PMID 25210150, 26579438.
- HCO3- [cytosol] + 3-dehydro-Deoxycholate [extracellular] <=> HCO3- [extracellular] + 3-dehydro-Deoxycholate [cytosol]. 3-dehydro-deoxycholic acid transport via bicarbonate countertransport, encoded by SLCO1B3 or SLCO1B1 or SLC51A or SLC51B. PMID 25210150, 26579438.
- HCO3- [cytosol] + 3-dehydro-Lithocholate [extracellular] <=> HCO3- [extracellular] + 3-dehydro-Lithocholate [cytosol]. 3-dehydro-lithocholic acid transport via bicarbonate countertransport, encoded by SLCO1B3 or SLCO1B1 or SLC51A or SLC51B. PMID 25210150, 26579438.
- HCO3- [cytosol] + 7-Dehydrochenodeoxycholic acid; 7oxo-3alpha-hydroxy-5beta-cholan-24-oic acid [extracellular] <=> HCO3- [extracellular] + 7-Dehydrochenodeoxycholic acid; 7oxo-3alpha-hydroxy-5beta-cholan-24-oic acid [cytosol]. 7-Dehydrochenodeoxycholic acid transport via bicarbonate countertransport, encoded by SLCO1B3 or SLCO1B1 or SLC51A or SLC51B. PMID 25210150, 26579438.
- HCO3- [cytosol] + 7-Dehydrocholic acid; 7-Oxodeoxycholic acid; 7oxo-3alpha,12alpha-Dihydroxy-5beta-cholan-24-oic acid [extracellular] <=> HCO3- [extracellular] + 7-Dehydrocholic acid; 7-Oxodeoxycholic acid; 7oxo-3alpha,12alpha-Dihydroxy-5beta-cholan-24-oic acid [cytosol]. 7-Dehydrocholic acid transport via bicarbonate countertransport, encoded by SLCO1B3 or SLCO1B1 or SLC51A or SLC51B. PMID 25210150, 26579438.
- HCO3- [cytosol] + Cholic acid 3-sulfate [extracellular] <=> HCO3- [extracellular] + Cholic acid 3-sulfate [cytosol]. Cholic acid 3-sulfate transport via bicarbonate countertransport, encoded by SLCO1B3 or SLCO1B1. PMID 19131563.
- HCO3- [cytosol] + sulfochenodeoxycholate [extracellular] <=> HCO3- [extracellular] + sulfochenodeoxycholate [cytosol]. Chenodeoxycholic acid 3-sulfate transport via bicarbonate countertransport, encoded by SLCO1B3 or SLCO1B1. PMID 19131563.
- HCO3- [cytosol] + Coprostanol [extracellular] <=> HCO3- [extracellular] + Coprostanol [cytosol]. Coprostanol transport via bicarbonate countertransport, encoded by SLCO1B3 or SLCO1B1 or SLC51A or SLC51B. PMID 25210150, 26579438.
- HCO3- [cytosol] + Deoxycholic acid 3-sulfate [extracellular] <=> HCO3- [extracellular] + Deoxycholic acid 3-sulfate [cytosol]. Deoxycholic acid 3-sulfate transport via bicarbonate countertransport, encoded by SLCO1B3 or SLCO1B1. PMID 19131563.
- HCO3- [cytosol] + Glycocholic acid 3-sulfate [extracellular] <=> HCO3- [extracellular] + Glycocholic acid 3-sulfate [cytosol]. Glycocholic acid 3-sulfate transport via bicarbonate countertransport, encoded by SLCO1B3 or SLCO1B1. PMID 19131563.
- HCO3- [cytosol] + Glycochenodeoxycholic acid 3-sulfate [extracellular] <=> HCO3- [extracellular] + Glycochenodeoxycholic acid 3-sulfate [cytosol]. Glycochenodeoxycholic acid 3-sulfate via bicarbonate countertransport, encoded by SLCO1B3 or SLCO1B1. PMID 19131563.
- HCO3- [cytosol] + Glycodeoxycholic acid 3-sulfate [extracellular] <=> HCO3- [extracellular] + Glycodeoxycholic acid 3-sulfate [cytosol]. Glycodeoxycholic acid 3-sulfate via bicarbonate countertransport, encoded by SLCO1B3 or SLCO1B1. PMID 19131563.
- HCO3- [cytosol] + Glycoursodeoxycholic acid 3-sulfate [extracellular] <=> HCO3- [extracellular] + Glycoursodeoxycholic acid 3-sulfate [cytosol]. Glycoursodeoxycholic acid 3-sulfate via bicarbonate countertransport, encoded by SLCO1B3 or SLCO1B1. PMID 19131563.
- HCO3- [cytosol] + Hyocholic acid; gamma-Muricholate [extracellular] <=> HCO3- [extracellular] + Hyocholic acid; gamma-Muricholate [cytosol]. hyocholic acid transport via bicarbonate countertransport, encoded by SLCO1B3 or SLCO1B1 or SLC51A or SLC51B. PMID 25210150, 26579438.
- HCO3- [cytosol] + Isochenodeoxycholic acid; 3beta,7alpha-Dihydroxy-5beta-cholanic acid [extracellular] <=> HCO3- [extracellular] + Isochenodeoxycholic acid; 3beta,7alpha-Dihydroxy-5beta-cholanic acid [cytosol]. Isochenodeoxycholic acid transport via bicarbonate countertransport, encoded by SLCO1B3 or SLCO1B1 or SLC51A or SLC51B. PMID 25210150, 26579438.
- HCO3- [cytosol] + Isochenodeoxycholic acid; 3beta,7alpha,12alpha-Trihydroxy-5beta-cholanic acid [extracellular] <=> HCO3- [extracellular] + Isochenodeoxycholic acid; 3beta,7alpha,12alpha-Trihydroxy-5beta-cholanic acid [cytosol]. Isocholic acid transport via bicarbonate countertransport, encoded by SLCO1B3 or SLCO1B1 or SLC51A or SLC51B. PMID 25210150, 26579438.
- HCO3- [cytosol] + Lithocholic acid 3-sulfate [extracellular] <=> HCO3- [extracellular] + Lithocholic acid 3-sulfate [cytosol]. Lithocholic acid 3-sulfate transport via bicarbonate countertransport, encoded by SLCO1B3 or SLCO1B1. PMID 19131563.
- HCO3- [cytosol] + Taurocholic acid 3-sulfate [extracellular] <=> HCO3- [extracellular] + Taurocholic acid 3-sulfate [cytosol]. Taurocholic acid 3-sulfate transport via bicarbonate countertransport, encoded by SLCO1B3 or SLCO1B1. PMID 19131563.
- HCO3- [cytosol] + Taurochenodeoxycholic acid 3-sulfate [extracellular] <=> HCO3- [extracellular] + Taurochenodeoxycholic acid 3-sulfate [cytosol]. Taurochenodeoxycholic acid 3-sulfate transport via bicarbonate countertransport, encoded by SLCO1B3 or SLCO1B1. PMID 19131563.
- HCO3- [cytosol] + Taurodeoxycholic acid 3-sulfate [extracellular] <=> HCO3- [extracellular] + Taurodeoxycholic acid 3-sulfate [cytosol]. Taurodeoxycholic acid 3-sulfate transport via bicarbonate countertransport, encoded by SLCO1B3 or SLCO1B1. PMID 19131563.
- HCO3- [cytosol] + Taurohyocholic acid; N-(3alpha,6alpha,7alpha-Trihydroxy-5beta-cholan-24-oyl)taurine [extracellular] <=> HCO3- [extracellular] + Taurohyocholic acid; N-(3alpha,6alpha,7alpha-Trihydroxy-5beta-cholan-24-oyl)taurine [cytosol]. taurohyocholic acid transport via bicarbonate countertransport, encoded by SLCO1B3 or SLCO1B1 or SLC51A or SLC51B. PMID 25210150, 26579438.
- HCO3- [cytosol] + Tauroursodeoxycholic acid 3-sulfate [extracellular] <=> HCO3- [extracellular] + Tauroursodeoxycholic acid 3-sulfate [cytosol]. Tauroursodeoxycholic acid 3-sulfate transport via bicarbonate countertransport, encoded by SLCO1B3 or SLCO1B1. PMID 19131563.
- HCO3- [cytosol] + Ursocholic acid; 3alpha,7beta,12alpha-Trihydroxy-5beta-cholan-24-oic acid; 3alpha,7beta,12alpha-Trihydroxy-5beta-cholanic acid; 7beta-Hydroxyisocholic acid; 7-Epicholic acid [extracellular] <=> HCO3- [extracellular] + Ursocholic acid; 3alpha,7beta,12alpha-Trihydroxy-5beta-cholan-24-oic acid; 3alpha,7beta,12alpha-Trihydroxy-5beta-cholanic acid; 7beta-Hydroxyisocholic acid; 7-Epicholic acid [cytosol]. Ursocholic acid transport via bicarbonate countertransport, encoded by SLCO1B3 or SLCO1B1 or SLC51A or SLC51B. PMID 25210150, 26579438.
- HCO3- [cytosol] + Ursodeoxycholic acid 3-sulfate [extracellular] <=> HCO3- [extracellular] + Ursodeoxycholic acid 3-sulfate [cytosol]. Ursodeoxycholic acid 3-sulfate transport via bicarbonate countertransport, encoded by SLCO1B3 or SLCO1B1. PMID 19131563.

Subsystem: Transport reactions